# Teichoic acid biosynthesis - Chryseobacterium sp.
KEGG pathway chra00552
Organism: Chryseobacterium sp. (Prokaryotes > Bacteria > Bacteroidota > Chryseobacterium)
Derived from the reference map by orthology, which does not show that the pathway is active here.
Only part of this genome's gene assignments is listed here.
Class: Metabolism > Glycan biosynthesis and metabolism

[Reactions]
* di-trans,poly-cis-Undecaprenyl diphosphate => di-trans,poly-cis-Undecaprenyl phosphate. di-trans,poly-cis-Undecaprenyl diphosphate + H2O <=> di-trans,poly-cis-Undecaprenyl phosphate + Orthophosphate (R05627, EC 3.6.1.27). Catalysed by undecaprenyl-diphosphatase: F7R58_08200; undecaprenyl-diphosphatase: F7R58_05865.
